Pathway: C5-Branched dibasic acid metabolism - Devosia sp. SD17-2
KEGG pathway devs00660
Organism: Devosia sp. SD17-2 (Prokaryotes > Bacteria > Alphaproteobacteria > Devosia)
The steps and any description are KEGG's general ones. This genome's genes are matched to them by orthology.
Only part of this genome's gene assignments is listed here.
Class: Metabolism > Carbohydrate metabolism

## Reactions
  Itaconate <=> Itaconyl-CoA. ATP + Itaconate + CoA <=> ADP + Orthophosphate + Itaconyl-CoA (R02404, EC 6.2.1.5). Catalysed by succinyl-CoA synthetase alpha subunit: sucD (NYQ88_05710); succinyl-CoA synthetase beta subunit: sucC (NYQ88_05705).
